# Biosynthesis of secondary metabolites - Limosilactobacillus frumenti
KEGG pathway lfn01110
Organism: Limosilactobacillus frumenti (Prokaryotes > Bacteria > Bacilli > Limosilactobacillus)
Projected from a reference pathway through KEGG orthologs, so not all of it need apply to this organism.
Class: Pathway map

dTDP-L-Rha biosynthesis, Glc-1P => dTDP-L-Rha (module M00793, complete in this genome)
1) D-Glucose 1-phosphate <=> dTDP-glucose. dTTP + D-Glucose 1-phosphate <=> Diphosphate + dTDP-glucose (R02328, EC 2.7.7.24). Catalysed by glucose-1-phosphate thymidylyltransferase: rfbA (LF145_04510).
2) dTDP-glucose <=> dTDP-4-oxo-6-deoxy-D-glucose. dTDP-glucose <=> dTDP-4-oxo-6-deoxy-D-glucose + H2O (R06513, EC 4.2.1.46). Catalysed by dTDP-glucose 4,6-dehydratase: rfbB (LF145_04500).
3) dTDP-4-oxo-6-deoxy-D-glucose <=> dTDP-4-dehydro-beta-L-rhamnose (R06514, EC 5.1.3.13). Catalysed by dTDP-4-dehydrorhamnose 3,5-epimerase: rfbC (LF145_04505).
4) dTDP-4-dehydro-beta-L-rhamnose <=> dTDP-L-rhamnose. dTDP-L-rhamnose + NADP+ <=> dTDP-4-dehydro-beta-L-rhamnose + NADPH + H+ (R02777, EC 1.1.1.133). Catalysed by dTDP-4-dehydrorhamnose reductase: rfbD (LF145_04495).

C10-C20 isoprenoid biosynthesis, bacteria (module M00364, complete in this genome)
1) Dimethylallyl diphosphate + Isopentenyl diphosphate <=> Geranyl diphosphate. Dimethylallyl diphosphate + Isopentenyl diphosphate <=> Diphosphate + Geranyl diphosphate (R01658, EC 2.5.1.1). Catalysed by geranylgeranyl diphosphate synthase, type II: LF145_05080.
2) Geranyl diphosphate + Isopentenyl diphosphate <=> trans,trans-Farnesyl diphosphate. Geranyl diphosphate + Isopentenyl diphosphate <=> Diphosphate + trans,trans-Farnesyl diphosphate (R02003, EC 2.5.1.10). Catalysed by geranylgeranyl diphosphate synthase, type II: LF145_05080.
3) trans,trans-Farnesyl diphosphate + Isopentenyl diphosphate <=> Geranylgeranyl diphosphate. trans,trans-Farnesyl diphosphate + Isopentenyl diphosphate <=> Diphosphate + Geranylgeranyl diphosphate (R02061, EC 2.5.1.29). Catalysed by geranylgeranyl diphosphate synthase, type II: LF145_05080.

Cysteine biosynthesis, serine => cysteine (module M00021, complete in this genome)
1) L-Serine <=> O-Acetyl-L-serine. L-Serine + Acetyl-CoA <=> O-Acetyl-L-serine + CoA (R00586, EC 2.3.1.30). Catalysed by serine O-acetyltransferase: LF145_07520.
2) O-Acetyl-L-serine + Hydrogen sulfide <=> L-Cysteine. O-Acetyl-L-serine + Hydrogen sulfide <=> L-Cysteine + Acetate (R00897, EC 2.5.1.47). Catalysed by cysteine synthase: cysK (LF145_07515).

Lysine biosynthesis, DAP aminotransferase pathway, aspartate => lysine (module M00527, partly present)
1) L-Aspartate <=> 4-Phospho-L-aspartate. ATP + L-Aspartate <=> ADP + 4-Phospho-L-aspartate (R00480, EC 2.7.2.4). Catalysed by aspartate kinase: LF145_04465.
2) 4-Phospho-L-aspartate <=> L-Aspartate 4-semialdehyde. L-Aspartate 4-semialdehyde + Orthophosphate + NADP+ <=> 4-Phospho-L-aspartate + NADPH + H+ (R02291, EC 1.2.1.11). Catalysed by aspartate-semialdehyde dehydrogenase: asd (LF145_04425).
3) L-Aspartate 4-semialdehyde <=> (2S,4S)-4-Hydroxy-2,3,4,5-tetrahydrodipicolinate. L-Aspartate 4-semialdehyde + Pyruvate <=> (2S,4S)-4-Hydroxy-2,3,4,5-tetrahydrodipicolinate + H2O (R10147, EC 4.3.3.7). Catalysed by 4-hydroxy-tetrahydrodipicolinate synthase: dapA (LF145_04440).
4) (2S,4S)-4-Hydroxy-2,3,4,5-tetrahydrodipicolinate <=> 2,3,4,5-Tetrahydrodipicolinate. 2,3,4,5-Tetrahydrodipicolinate + NAD+ + H2O <=> (2S,4S)-4-Hydroxy-2,3,4,5-tetrahydrodipicolinate + NADH + H+ (R04198, EC 1.17.1.8). Catalysed by 4-hydroxy-tetrahydrodipicolinate reductase: LF145_04435. Alternatively: 2,3,4,5-Tetrahydrodipicolinate + NADP+ + H2O <=> (2S,4S)-4-Hydroxy-2,3,4,5-tetrahydrodipicolinate + NADPH + H+ (R04199, EC 1.17.1.8). Catalysed by 4-hydroxy-tetrahydrodipicolinate reductase: LF145_04435.
5) 2,3,4,5-Tetrahydrodipicolinate <=> LL-2,6-Diaminoheptanedioate. Reaction R07613. No gene is listed for this step.
6) LL-2,6-Diaminoheptanedioate <=> meso-2,6-Diaminoheptanedioate (R02735, EC 5.1.1.7). Catalysed by diaminopimelate epimerase: LF145_04470.
7) meso-2,6-Diaminoheptanedioate <=> L-Lysine. meso-2,6-Diaminoheptanedioate <=> L-Lysine + CO2 (R00451, EC 4.1.1.20). Catalysed by diaminopimelate decarboxylase: lysA (LF145_04455).

Shikimate pathway, phosphoenolpyruvate + erythrose-4P => chorismate (module M00022, partly present)
1) Phosphoenolpyruvate + D-Erythrose 4-phosphate <=> 2-Dehydro-3-deoxy-D-arabino-heptonate 7-phosphate. Phosphoenolpyruvate + D-Erythrose 4-phosphate + H2O <=> 2-Dehydro-3-deoxy-D-arabino-heptonate 7-phosphate + Orthophosphate (R01826, EC 2.5.1.54). Catalysed by 3-deoxy-7-phosphoheptulonate synthase: aroF (LF145_00765).
2) 2-Dehydro-3-deoxy-D-arabino-heptonate 7-phosphate <=> 3-Dehydroquinate. 2-Dehydro-3-deoxy-D-arabino-heptonate 7-phosphate <=> 3-Dehydroquinate + Orthophosphate (R03083, EC 4.2.3.4). Catalysed by 3-dehydroquinate synthase: aroB (LF145_00770).
3) 3-Dehydroquinate <=> 3-Dehydroshikimate. 3-Dehydroquinate <=> 3-Dehydroshikimate + H2O (R03084, EC 4.2.1.10). Catalysed by 3-dehydroquinate dehydratase I: aroD (LF145_00785).
4) 3-Dehydroshikimate <=> Shikimate. Reaction R02413. No gene is listed for this step.
5) Shikimate <=> Shikimate 3-phosphate. ATP + Shikimate <=> ADP + Shikimate 3-phosphate (R02412, EC 2.7.1.71). Catalysed by shikimate kinase: LF145_00795.
6) Shikimate 3-phosphate <=> 5-O-(1-Carboxyvinyl)-3-phosphoshikimate. Phosphoenolpyruvate + Shikimate 3-phosphate <=> Orthophosphate + 5-O-(1-Carboxyvinyl)-3-phosphoshikimate (R03460, EC 2.5.1.19). Catalysed by 3-phosphoshikimate 1-carboxyvinyltransferase: aroA (LF145_00805).
7) 5-O-(1-Carboxyvinyl)-3-phosphoshikimate <=> Chorismate. 5-O-(1-Carboxyvinyl)-3-phosphoshikimate <=> Chorismate + Orthophosphate (R01714, EC 4.2.3.5). Catalysed by chorismate synthase: aroC (LF145_00810).

C5 isoprenoid biosynthesis, mevalonate pathway (module M00095, partly present)
1) Acetyl-CoA <=> Acetoacetyl-CoA. 2 Acetyl-CoA <=> CoA + Acetoacetyl-CoA (R00238, EC 2.3.1.9). Catalysed by acetyl-CoA C-acetyltransferase: LF145_08515.
2) Acetoacetyl-CoA + Acetyl-CoA <=> (S)-3-Hydroxy-3-methylglutaryl-CoA. (S)-3-Hydroxy-3-methylglutaryl-CoA + CoA <=> Acetyl-CoA + H2O + Acetoacetyl-CoA (R01978, EC 2.3.3.10). Catalysed by hydroxymethylglutaryl-CoA synthase: LF145_03490.
3) (S)-3-Hydroxy-3-methylglutaryl-CoA <=> (R)-Mevalonate. Reaction R02082. No gene is listed for this step.
4) (R)-Mevalonate <=> (R)-5-Phosphomevalonate. ATP + (R)-Mevalonate <=> ADP + (R)-5-Phosphomevalonate (R02245, EC 2.7.1.36). Catalysed by mevalonate kinase: mvk (LF145_04670).
5) (R)-5-Phosphomevalonate <=> (R)-5-Diphosphomevalonate. ATP + (R)-5-Phosphomevalonate <=> ADP + (R)-5-Diphosphomevalonate (R03245, EC 2.7.4.2). Catalysed by phosphomevalonate kinase: LF145_04680.
6) (R)-5-Diphosphomevalonate <=> Isopentenyl diphosphate. ATP + (R)-5-Diphosphomevalonate <=> ADP + Orthophosphate + Isopentenyl diphosphate + CO2 (R01121, EC 4.1.1.33). Catalysed by diphosphomevalonate decarboxylase: mvaD (LF145_04675).
7) Isopentenyl diphosphate <=> Dimethylallyl diphosphate (R01123, EC 5.3.3.2). Catalysed by isopentenyl-diphosphate Delta-isomerase: LF145_04685.

Ornithine-ammonia cycle (module M00978, partly present)
1) Ammonia <=> L-Glutamine. ATP + L-Glutamate + Ammonia <=> ADP + Orthophosphate + L-Glutamine (R00253, EC 6.3.1.2). Catalysed by glutamine synthetase: LF145_05455.
2) L-Glutamine <=> Carbamoyl phosphate. 2 ATP + L-Glutamine + HCO3- + H2O <=> 2 ADP + Orthophosphate + L-Glutamate + Carbamoyl phosphate (R00575, EC 6.3.5.5). Catalysed by carbamoyl-phosphate synthase large subunit: LF145_04390; carbamoyl-phosphate synthase small subunit: LF145_04395.
3) Carbamoyl phosphate <=> L-Citrulline. Carbamoyl phosphate + L-Ornithine <=> Orthophosphate + L-Citrulline (R01398, EC 2.1.3.3). Catalysed by ornithine carbamoyltransferase: argF (LF145_02175).
4) L-Citrulline <=> N-(L-Arginino)succinate. ATP + L-Citrulline + L-Aspartate <=> AMP + Diphosphate + N-(L-Arginino)succinate (R01954, EC 6.3.4.5). Catalysed by argininosuccinate synthase: LF145_03735.
5) N-(L-Arginino)succinate <=> L-Arginine. N-(L-Arginino)succinate <=> Fumarate + L-Arginine (R01086, EC 4.3.2.1). Catalysed by argininosuccinate lyase: argH (LF145_03740).
6) L-Arginine <=> CO2 + Ammonia. Reaction R13308. No gene is listed for this step.

Threonine biosynthesis, aspartate => homoserine => threonine (module M00018, partly present)
1) L-Aspartate <=> 4-Phospho-L-aspartate. Reaction R00480 (LF145_04465), as in step 1 of module M00527.
2) 4-Phospho-L-aspartate <=> L-Aspartate 4-semialdehyde. Reaction R02291 (asd), as in step 2 of module M00527.
3) L-Aspartate 4-semialdehyde <=> L-Homoserine. L-Homoserine + NAD+ <=> L-Aspartate 4-semialdehyde + NADH + H+ (R01773, EC 1.1.1.3). Catalysed by homoserine dehydrogenase: LF145_00470. Alternatively: L-Homoserine + NADP+ <=> L-Aspartate 4-semialdehyde + NADPH + H+ (R01775, EC 1.1.1.3). Catalysed by homoserine dehydrogenase: LF145_00470.
4) L-Homoserine <=> O-Phospho-L-homoserine. Reaction R01771. No gene is listed for this step.
5) O-Phospho-L-homoserine <=> L-Threonine. Reaction R01466. No gene is listed for this step.

Further reactions
* (S)-3-Hydroxy-3-methylglutaryl-CoA <=> (R)-Mevalonate. (R)-Mevalonate + CoA + 2 NAD+ <=> (S)-3-Hydroxy-3-methylglutaryl-CoA + 2 NADH + 2 H+ (R02081, EC 1.1.1.88). Catalysed by hydroxymethylglutaryl-CoA reductase: LF145_01100.
* Uroporphyrinogen III <=> Coproporphyrinogen III. Uroporphyrinogen III <=> Coproporphyrinogen III + 4 CO2 (R03197, EC 4.1.1.37). Catalysed by uroporphyrinogen decarboxylase: LF145_03640.
* Glyoxylate + L-Glutamate <=> 2-Oxoglutarate + Glycine. Glycine + 2-Oxoglutarate <=> Glyoxylate + L-Glutamate (R00372, EC 2.6.1.-). Catalysed by 2-aminoadipate transaminase: LF145_08655.
* Glycine <=> Ammonia. Glycine + Tetrahydrofolate + NAD+ <=> 5,10-Methylenetetrahydrofolate + Ammonia + CO2 + NADH + H+ (R01221, EC 1.4.1.27). Catalysed by dihydrolipoyl dehydrogenase: lpdA (LF145_03320); glycine cleavage system H protein: LF145_01620.
* GTP <=> 2,5-Diamino-6-(5-phospho-D-ribosylamino)pyrimidin-4(3H)-one. GTP + 4 H2O <=> Formate + 2,5-Diamino-6-(5-phospho-D-ribosylamino)pyrimidin-4(3H)-one + 2 Orthophosphate (R00425, EC 3.5.4.25). Catalysed by 3,4-dihydroxy 2-butanone 4-phosphate synthase / GTP cyclohydrolase II: ribB (LF145_00535).
* 5-Amino-6-(5'-phospho-D-ribitylamino)uracil <=> 5-Amino-6-(1-D-ribitylamino)uracil. 5-Amino-6-(5'-phospho-D-ribitylamino)uracil + H2O <=> 5-Amino-6-(1-D-ribitylamino)uracil + Orthophosphate (R07280, EC 3.1.3.104). Catalysed by 5-amino-6-(5-phospho-D-ribitylamino)uracil phosphatase: LF145_04740.
* D-Ribulose 5-phosphate <=> L-3,4-Dihydroxybutan-2-one 4-phosphate. D-Ribulose 5-phosphate <=> L-3,4-Dihydroxybutan-2-one 4-phosphate + Formate (R07281, EC 4.1.99.12). Catalysed by 3,4-dihydroxy 2-butanone 4-phosphate synthase: ribB.
* Riboflavin <=> FMN. ATP + Riboflavin <=> ADP + FMN (R00549, EC 2.7.1.26). Catalysed by riboflavin kinase / FMN adenylyltransferase: ribF (LF145_03605).
* FMN <=> FAD. ATP + FMN <=> Diphosphate + FAD (R00161, EC 2.7.7.2). Catalysed by riboflavin kinase / FMN adenylyltransferase: ribF.
* 1,4-Dihydroxy-2-naphthoate + all-trans-Polyprenyl diphosphate <=> Demethylmenaquinol. all-trans-Polyprenyl diphosphate + 1,4-Dihydroxy-2-naphthoate <=> Demethylmenaquinol + Diphosphate + CO2 (R10757, EC 2.5.1.74). Catalysed by 1,4-dihydroxy-2-naphthoate polyprenyltransferase: LF145_04845, LF145_04905.
* Demethylmenaquinol <=> Menaquinol. Demethylmenaquinol + S-Adenosyl-L-methionine <=> Menaquinol + S-Adenosyl-L-homocysteine (R09736, EC 2.1.1.163). Catalysed by demethylmenaquinone methyltransferase / 2-methoxy-6-polyprenyl-1,4-benzoquinol methylase: ubiE (LF145_04840).
* 2-Methoxy-6-all-trans-polyprenyl-1,4-benzoquinol <=> 5-Methoxy-2-methyl-3-(all-trans-polyprenyl)benzene-1,4-diol. S-Adenosyl-L-methionine + 2-Methoxy-6-all-trans-polyprenyl-1,4-benzoquinol <=> S-Adenosyl-L-homocysteine + 5-Methoxy-2-methyl-3-(all-trans-polyprenyl)benzene-1,4-diol (R09737, EC 2.1.1.201). Catalysed by demethylmenaquinone methyltransferase / 2-methoxy-6-polyprenyl-1,4-benzoquinol methylase: ubiE.
* D-Fructose 6-phosphate <=> D-Mannose 6-phosphate. D-Mannose 6-phosphate <=> D-Fructose 6-phosphate (R00772, EC 5.3.1.8). Catalysed by mannose-6-phosphate isomerase: manA (LF145_04760).
* D-Glyceraldehyde 3-phosphate + Pyruvate <=> 1-Deoxy-D-xylulose 5-phosphate. Pyruvate + D-Glyceraldehyde 3-phosphate <=> 1-Deoxy-D-xylulose 5-phosphate + CO2 (R05636, EC 2.2.1.7). Catalysed by 1-deoxy-D-xylulose-5-phosphate synthase: LF145_04275.
* 4-(Cytidine 5'-diphospho)-2-C-methyl-D-erythritol <=> 2-Phospho-4-(cytidine 5'-diphospho)-2-C-methyl-D-erythritol. 4-(Cytidine 5'-diphospho)-2-C-methyl-D-erythritol + ATP <=> 2-Phospho-4-(cytidine 5'-diphospho)-2-C-methyl-D-erythritol + ADP (R05634, EC 2.7.1.148). Catalysed by 4-diphosphocytidyl-2-C-methyl-D-erythritol kinase: LF145_01145.
* Anthraniloyl-CoA <=> 2-Methylquinolin-4-ol. Anthraniloyl-CoA + 2 Malonyl-CoA <=> 2-Methylquinolin-4-ol + 3 CO2 + 3 CoA (R12049, EC 2.3.1.-). Catalysed by acyl carrier protein: acpP (LF145_04975), acpP (LF145_08415).
* L-Methionine <=> S-Adenosyl-L-methionine. Orthophosphate + Diphosphate + S-Adenosyl-L-methionine <=> ATP + L-Methionine + H2O (R00177, EC 2.5.1.6). Catalysed by S-adenosylmethionine synthetase: LF145_05975.
* 2-Dehydropantoate <=> (R)-Pantoate. (R)-Pantoate + NADP+ <=> 2-Dehydropantoate + NADPH + H+ (R02472, EC 1.1.1.169). Catalysed by 2-dehydropantoate 2-reductase: LF145_01465, LF145_08650.
* Chorismate <=> Prephenate (R01715, EC 5.4.99.5). Catalysed by chorismate mutase: LF145_00815.
* L-Glutamate + L-Cysteine => gamma-L-Glutamyl-L-cysteine. ATP + L-Glutamate + L-Cysteine <=> ADP + Orthophosphate + gamma-L-Glutamyl-L-cysteine (R00894, EC 6.3.2.2). Catalysed by glutamate---cysteine ligase: LF145_00225, LF145_00605, LF145_06500.
* trans,trans-Farnesyl diphosphate <=> di-trans,poly-cis-Undecaprenyl diphosphate. trans,trans-Farnesyl diphosphate + 8 Isopentenyl diphosphate <=> di-trans,poly-cis-Undecaprenyl diphosphate + 8 Diphosphate (R06447, EC 2.5.1.31). Catalysed by undecaprenyl diphosphate synthase: LF145_03545.
* Acyl-carrier protein + Malonyl-CoA <=> Malonyl-[acyl-carrier protein]. Malonyl-CoA + Acyl-carrier protein <=> CoA + Malonyl-[acyl-carrier protein] (R01626, EC 2.3.1.39). Catalysed by [acyl-carrier-protein] S-malonyltransferase: LF145_08410.
* Acetyl-CoA <=> Malonyl-CoA. ATP + Acetyl-CoA + HCO3- <=> ADP + Orthophosphate + Malonyl-CoA (R00742, EC 6.4.1.2). Catalysed by acetyl-CoA carboxylase, biotin carboxylase subunit: accC (LF145_08385); acetyl-CoA carboxylase carboxyl transferase subunit alpha: LF145_08375; acetyl-CoA carboxylase carboxyl transferase subunit beta: LF145_08380; acetyl-CoA carboxylase biotin carboxyl carrier protein: LF145_08395.
* Malonyl-CoA <=> Dodecanoyl-[acyl-carrier protein]. Malonyl-CoA + Acetyl-CoA <=> Dodecanoyl-[acyl-carrier protein] (R11671). Catalysed by 3-oxoacyl-[acyl-carrier protein] reductase: LF145_08405; enoyl-[acyl-carrier protein] reductase I: fabI (LF145_08370); [acyl-carrier-protein] S-malonyltransferase: LF145_08410.
* Pyruvate <=> Phosphoenolpyruvate. ATP + Pyruvate <=> ADP + Phosphoenolpyruvate (R00200, EC 2.7.1.40). Catalysed by pyruvate kinase: pyk (LF145_03820).
* Pyruvate <=> Acetyl-CoA. Pyruvate + CoA + NAD+ <=> Acetyl-CoA + CO2 + NADH + H+ (R00209, EC 1.2.1.104). Catalysed by pyruvate dehydrogenase E1 component subunit alpha: pdhA (LF145_03305); pyruvate dehydrogenase E1 component subunit beta: LF145_03310; dihydrolipoyl dehydrogenase: lpdA; pyruvate dehydrogenase E2 component (dihydrolipoyllysine-residue acetyltransferase): LF145_03315.
* Dimethylallyl diphosphate <=> tRNA containing 6-isopentenyladenosine. Dimethylallyl diphosphate + tRNA adenine <=> Diphosphate + tRNA containing 6-isopentenyladenosine (R01122, EC 2.5.1.75). Catalysed by tRNA dimethylallyltransferase: miaA (LF145_05460).
* Diacetyl <=> (S)-Acetoin. Diacetyl + NADH + H+ <=> (S)-Acetoin + NAD+ (R09078, EC 1.1.1.304). Catalysed by meso-butanediol dehydrogenase / (S,S)-butanediol dehydrogenase / diacetyl reductase: LF145_00755, LF145_00840, LF145_07645.
* 2-Oxoglutarate <=> Succinyl-CoA. 2-Oxoglutarate + CoA + NAD+ <=> Succinyl-CoA + CO2 + NADH + H+ (R08549, EC 1.2.1.105). Catalysed by dihydrolipoyl dehydrogenase: lpdA.
* L-Glutamate <=> L-Glutamyl 5-phosphate. ATP + L-Glutamate <=> ADP + L-Glutamyl 5-phosphate (R00239, EC 2.7.2.11). Catalysed by glutamate 5-kinase: proB (LF145_01850).
* Uroporphyrinogen I <=> Coproporphyrinogen I. Uroporphyrinogen I <=> Coproporphyrinogen I + 4 CO2 (R04972, EC 4.1.1.37). Catalysed by uroporphyrinogen decarboxylase: LF145_03640.
* 3-Phospho-D-glycerate <=> 3-Phospho-D-glyceroyl phosphate. ATP + 3-Phospho-D-glycerate <=> ADP + 3-Phospho-D-glyceroyl phosphate (R01512, EC 2.7.2.3). Catalysed by phosphoglycerate kinase: LF145_02005.
* 2-Phospho-D-glycerate <=> Phosphoenolpyruvate. 2-Phospho-D-glycerate <=> Phosphoenolpyruvate + H2O (R00658, EC 4.2.1.11). Catalysed by enolase 1/2/3: LF145_02015.
* 2-Phospho-D-glycerate <=> 3-Phospho-D-glycerate (R01518, EC 5.4.2.11). Catalysed by 2,3-bisphosphoglycerate-dependent phosphoglycerate mutase: LF145_00530, LF145_01565.
* Ammonia <=> Carbamoyl phosphate. ATP + Ammonia + HCO3- <=> ADP + Carbamoyl phosphate + H2O (R00150, EC 2.7.2.2). Catalysed by carbamate kinase: arcC (LF145_02180).
* Ammonia <=> L-Glutamine. L-Glutamine + H2O <=> L-Glutamate + Ammonia (R00256, EC 3.5.1.2, 6.3.5.5). Catalysed by carbamoyl-phosphate synthase large subunit: LF145_04390; carbamoyl-phosphate synthase small subunit: LF145_04395; phosphoribosylformylglycinamidine synthase subunit PurQ / glutaminase: purQ (LF145_00495).
* L-Proline <=> (S)-1-Pyrroline-5-carboxylate. L-Proline + NAD+ <=> (S)-1-Pyrroline-5-carboxylate + NADH + H+ (R01248, EC 1.5.1.2). Catalysed by pyrroline-5-carboxylate reductase: proC (LF145_06180).
* L-Proline <=> (S)-1-Pyrroline-5-carboxylate. L-Proline + NADP+ <=> (S)-1-Pyrroline-5-carboxylate + NADPH + H+ (R01251, EC 1.5.1.2). Catalysed by pyrroline-5-carboxylate reductase: proC.
* ATP + Glycerol <=> ADP + sn-Glycerol 3-phosphate (R00847, EC 2.7.1.30). Catalysed by glycerol kinase: glpK (LF145_04790).
* Phosphatidate <=> CDP-diacylglycerol. CTP + Phosphatidate <=> Diphosphate + CDP-diacylglycerol (R01799, EC 2.7.7.41). Catalysed by phosphatidate cytidylyltransferase: LF145_03550.
* Phosphatidate <=> 1-Acyl-sn-glycerol 3-phosphate. Phosphatidate + CoA <=> 1-Acyl-sn-glycerol 3-phosphate + Acyl-CoA (R02241, EC 2.3.1.51). Catalysed by 1-acyl-sn-glycerol-3-phosphate acyltransferase: LF145_03510.
* 1,2-Diacyl-sn-glycerol <=> Phosphatidate. ATP + 1,2-Diacyl-sn-glycerol <=> ADP + Phosphatidate (R02240, EC 2.7.1.107). Catalysed by diacylglycerol kinase (ATP): LF145_06845.
* ADP <=> ATP. ATP + NDP <=> ADP + Nucleoside triphosphate (R00331, EC 2.7.4.6). Catalysed by nucleoside-diphosphate kinase: LF145_01060.
* sn-Glycerol 3-phosphate <=> Glycerone phosphate. sn-Glycerol 3-phosphate + NAD+ <=> Glycerone phosphate + NADH + H+ (R00842, EC 1.1.1.94). Catalysed by glycerol-3-phosphate dehydrogenase (NAD(P)+): LF145_01940.
* sn-Glycerol 3-phosphate <=> Glycerone phosphate. sn-Glycerol 3-phosphate + NADP+ <=> Glycerone phosphate + NADPH + H+ (R00844, EC 1.1.1.94). Catalysed by glycerol-3-phosphate dehydrogenase (NAD(P)+): LF145_01940.
* sn-Glycerol 3-phosphate <=> 1-Acyl-sn-glycerol 3-phosphate. Acyl phosphate + sn-Glycerol 3-phosphate <=> 1-Acyl-sn-glycerol 3-phosphate + Orthophosphate (R12241, EC 2.3.1.275). Catalysed by acyl phosphate:glycerol-3-phosphate acyltransferase: LF145_03980.
* D-Ribulose 5-phosphate <=> D-Xylulose 5-phosphate (R01529, EC 5.1.3.1). Catalysed by ribulose-phosphate 3-epimerase: LF145_05010.
* 2-Polyprenyl-6-methoxy-1,4-benzoquinone <=> 2-Polyprenyl-3-methyl-6-methoxy-1,4-benzoquinone. 2-Polyprenyl-6-methoxy-1,4-benzoquinone + S-Adenosyl-L-methionine <=> 2-Polyprenyl-3-methyl-6-methoxy-1,4-benzoquinone + S-Adenosyl-L-homocysteine (R08774). Catalysed by demethylmenaquinone methyltransferase / 2-methoxy-6-polyprenyl-1,4-benzoquinol methylase: ubiE.
* D-Glyceraldehyde 3-phosphate <=> Glycerone phosphate (R01015, EC 5.3.1.1). Catalysed by triosephosphate isomerase (TIM): LF145_02010, LF145_04005.
* D-Glyceraldehyde 3-phosphate <=> 3-Phospho-D-glyceroyl phosphate. D-Glyceraldehyde 3-phosphate + Orthophosphate + NAD+ <=> 3-Phospho-D-glyceroyl phosphate + NADH + H+ (R01061, EC 1.2.1.12). Catalysed by glyceraldehyde 3-phosphate dehydrogenase (phosphorylating): gap (LF145_02000).
* D-Ribose 5-phosphate <=> 5-Phospho-alpha-D-ribose 1-diphosphate. ATP + D-Ribose 5-phosphate <=> AMP + 5-Phospho-alpha-D-ribose 1-diphosphate (R01049, EC 2.7.6.1). Catalysed by ribose-phosphate pyrophosphokinase: LF145_01175, LF145_03260.
* D-Ribose 5-phosphate <=> D-Ribulose 5-phosphate (R01056, EC 5.3.1.6). Catalysed by ribose 5-phosphate isomerase A: rpiA (LF145_01590).
* L-2-Aminoadipate <=> 2-Oxoadipate. L-2-Aminoadipate + 2-Oxoglutarate <=> 2-Oxoadipate + L-Glutamate (R01939, EC 2.6.1.39). Catalysed by 2-aminoadipate transaminase: LF145_08655.
* 2-Oxoadipate <=> Glutaryl-CoA. 2-Oxoadipate + CoA + NAD+ <=> Glutaryl-CoA + CO2 + NADH + H+ (R01933, EC 1.2.1.-). Catalysed by dihydrolipoyl dehydrogenase: lpdA.
* 2,3,4,5-Tetrahydrodipicolinate <=> N-Acetyl-L-2-amino-6-oxopimelate. 2,3,4,5-Tetrahydrodipicolinate + Acetyl-CoA + H2O <=> N-Acetyl-L-2-amino-6-oxopimelate + CoA (R04364, EC 2.3.1.89). Catalysed by tetrahydrodipicolinate N-acetyltransferase: dapD (LF145_04450).
* L-Arginine <=> L-Citrulline. L-Arginine + H2O <=> L-Citrulline + Ammonia (R00552, EC 3.5.3.6). Catalysed by arginine deiminase: arcA (LF145_02415).
* Prephenate <=> 3-(4-Hydroxyphenyl)pyruvate. Prephenate + NAD+ <=> 3-(4-Hydroxyphenyl)pyruvate + CO2 + NADH + H+ (R01728, EC 1.3.1.12). Catalysed by prephenate dehydrogenase: LF145_00800.
* (S)-Malate <=> Fumarate. (S)-Malate <=> Fumarate + H2O (R01082, EC 4.2.1.2). Catalysed by fumarate hydratase, class II: LF145_07330.
* D-Glucose 1-phosphate <=> alpha-D-Glucose 6-phosphate (R00959, EC 5.4.2.2). Catalysed by phosphoglucomutase: LF145_01955.
* alpha-D-Glucose 6-phosphate <=> beta-D-Glucose 6-phosphate (R02739, EC 5.3.1.9). Catalysed by glucose-6-phosphate isomerase: LF145_00930, LF145_02160.
* beta-D-Glucose 6-phosphate <=> D-Glucono-1,5-lactone 6-phosphate. beta-D-Glucose 6-phosphate + NADP+ <=> D-Glucono-1,5-lactone 6-phosphate + NADPH + H+ (R02736, EC 1.1.1.363, 1.1.1.49). Catalysed by glucose-6-phosphate 1-dehydrogenase: LF145_08095.
* D-Glucono-1,5-lactone 6-phosphate <=> 6-Phospho-D-gluconate. D-Glucono-1,5-lactone 6-phosphate + H2O <=> 6-Phospho-D-gluconate (R02035, EC 3.1.1.31). Catalysed by 6-phosphogluconolactonase: LF145_03105.
* 6-Phospho-D-gluconate <=> D-Ribulose 5-phosphate. 6-Phospho-D-gluconate + NADP+ <=> D-Ribulose 5-phosphate + CO2 + NADPH + H+ (R01528, EC 1.1.1.44). Catalysed by 6-phosphogluconate dehydrogenase: gnd (LF145_02780), gndA (LF145_08100).
* 6-Phospho-D-gluconate <=> D-Ribulose 5-phosphate. 6-Phospho-D-gluconate + NAD+ <=> D-Ribulose 5-phosphate + CO2 + NADH + H+ (R10221, EC 1.1.1.343). Catalysed by 6-phosphogluconate dehydrogenase: gnd, gndA.
* beta-D-Glucose 6-phosphate <=> D-Glucono-1,5-lactone 6-phosphate. beta-D-Glucose 6-phosphate + NAD+ <=> D-Glucono-1,5-lactone 6-phosphate + NADH + H+ (R10907, EC 1.1.1.363). Catalysed by glucose-6-phosphate 1-dehydrogenase: LF145_08095.
* alpha-D-Glucose 6-phosphate <=> beta-D-Fructose 6-phosphate (R02740, EC 5.3.1.9). Catalysed by glucose-6-phosphate isomerase: LF145_00930, LF145_02160.
* alpha-D-Glucose 6-phosphate <=> D-Fructose 6-phosphate (R13199, EC 5.3.1.9). Catalysed by glucose-6-phosphate isomerase: LF145_00930, LF145_02160.
* D-Glucose 1-phosphate <=> D-Glucose 6-phosphate (R08639, EC 5.4.2.2). Catalysed by phosphoglucomutase: LF145_01955.
* D-Glucose 6-phosphate <=> D-Glucose. ATP + D-Glucose <=> ADP + D-Glucose 6-phosphate (R00299, EC 2.7.1.2). Catalysed by glucokinase: LF145_05475.
* D-Gluconic acid <=> 6-Phospho-D-gluconate. ATP + D-Gluconic acid <=> ADP + 6-Phospho-D-gluconate (R01737, EC 2.7.1.12). Catalysed by gluconokinase: LF145_07525.
* D-Glucose 6-phosphate <=> D-Fructose 6-phosphate (R00771, EC 5.3.1.9). Catalysed by glucose-6-phosphate isomerase: LF145_00930, LF145_02160.
* 1D-myo-Inositol 3-phosphate <=> myo-Inositol. 1D-myo-Inositol 3-phosphate + H2O <=> myo-Inositol + Orthophosphate (R01187, EC 3.1.3.25). Catalysed by myo-inositol-1(or 4)-monophosphatase: LF145_03330.
* L-Homoserine <=> O-Succinyl-L-homoserine. Succinyl-CoA + L-Homoserine <=> CoA + O-Succinyl-L-homoserine (R01777, EC 2.3.1.46). Catalysed by homoserine O-succinyltransferase/O-acetyltransferase: LF145_00480.
* AMP <=> ADP. ATP + AMP <=> 2 ADP (R00127, EC 2.7.4.3). Catalysed by adenylate kinase: LF145_06955.
* IMP <=> 1-(5'-Phosphoribosyl)-5-formamido-4-imidazolecarboxamide. IMP + H2O <=> 1-(5'-Phosphoribosyl)-5-formamido-4-imidazolecarboxamide (R01127, EC 3.5.4.10). Catalysed by phosphoribosylaminoimidazolecarboxamide formyltransferase / IMP cyclohydrolase: purH (LF145_00520).
* IMP <=> Xanthosine 5'-phosphate. IMP + NAD+ + H2O <=> Xanthosine 5'-phosphate + NADH + H+ (R01130, EC 1.1.1.205). Catalysed by IMP dehydrogenase: LF145_00400.
* Xanthosine 5'-phosphate <=> Xanthine. Xanthosine 5'-phosphate + Diphosphate <=> Xanthine + 5-Phospho-alpha-D-ribose 1-diphosphate (R02142, EC 2.4.2.22, 2.4.2.8). Catalysed by hypoxanthine phosphoribosyltransferase: hpt (LF145_01345), hpt (LF145_04055); xanthine phosphoribosyltransferase: LF145_06885.
* L-Asparagine <=> L-Aspartate. ATP + L-Aspartate + Ammonia <=> AMP + Diphosphate + L-Asparagine (R00483, EC 6.3.1.1). Catalysed by aspartate--ammonia ligase: LF145_08580.
* L-Asparagine <=> L-Aspartate. L-Asparagine + H2O <=> L-Aspartate + Ammonia (R00485, EC 3.5.1.1). Catalysed by L-asparaginase: LF145_08660.
* L-Asparagine <=> L-Aspartate. ATP + L-Aspartate + L-Glutamine + H2O <=> AMP + Diphosphate + L-Asparagine + L-Glutamate (R00578, EC 6.3.5.4). Catalysed by asparagine synthase (glutamine-hydrolysing): asnB (LF145_08675).
* (S)-Lactate <=> Pyruvate. (S)-Lactate + NAD+ <=> Pyruvate + NADH + H+ (R00703, EC 1.1.1.27). Catalysed by L-lactate dehydrogenase: LF145_03665, LF145_04705, LF145_05765, LF145_06495.
* Ethanol <=> Acetaldehyde. Ethanol + NAD+ <=> Acetaldehyde + NADH + H+ (R00754, EC 1.1.1.1). Catalysed by acetaldehyde dehydrogenase / alcohol dehydrogenase: adhE (LF145_01730); alcohol dehydrogenase, propanol-preferring: adhP (LF145_04865), adhP (LF145_07130), LF145_07340.
* 5-Phosphoribosylamine <=> 5-Phospho-alpha-D-ribose 1-diphosphate. 5-Phosphoribosylamine + Diphosphate + L-Glutamate <=> L-Glutamine + 5-Phospho-alpha-D-ribose 1-diphosphate + H2O (R01072, EC 2.4.2.14). Catalysed by amidophosphoribosyltransferase: LF145_00505.
* alpha-D-Glucose <=> beta-D-Glucose (R01602, EC 5.1.3.3). Catalysed by aldose 1-epimerase: LF145_07355.
* beta-D-Glucose <=> beta-D-Glucose 6-phosphate. ATP + beta-D-Glucose <=> ADP + beta-D-Glucose 6-phosphate (R01600, EC 2.7.1.2). Catalysed by glucokinase: LF145_05475.
* Apo-[acyl-carrier protein] <=> Acyl-carrier protein. CoA + Apo-[acyl-carrier protein] <=> Adenosine 3',5'-bisphosphate + Acyl-carrier protein (R01625, EC 2.7.8.7). Catalysed by holo-[acyl-carrier protein] synthase: LF145_01290.
* alpha-D-Glucose <=> alpha-D-Glucose 6-phosphate. ATP + alpha-D-Glucose <=> ADP + alpha-D-Glucose 6-phosphate (R01786, EC 2.7.1.2). Catalysed by glucokinase: LF145_05475.
* N6-Acetyl-LL-2,6-diaminoheptanedioate <=> LL-2,6-Diaminoheptanedioate. N6-Acetyl-LL-2,6-diaminoheptanedioate + H2O <=> Acetate + LL-2,6-Diaminoheptanedioate (R02733, EC 3.5.1.47). Catalysed by N-acetyldiaminopimelate deacetylase: LF145_04445.
* (R,R)-Butane-2,3-diol <=> (R)-Acetoin. (R,R)-Butane-2,3-diol + NAD+ <=> (R)-Acetoin + NADH + H+ (R02946, EC 1.1.1.4). Catalysed by meso-butanediol dehydrogenase / (S,S)-butanediol dehydrogenase / diacetyl reductase: LF145_00755, LF145_00840, LF145_07645.
* (S,S)-Butane-2,3-diol <=> (S)-Acetoin. (S,S)-Butane-2,3-diol + NAD+ <=> (S)-Acetoin + NADH + H+ (R03707, EC 1.1.1.76). Catalysed by meso-butanediol dehydrogenase / (S,S)-butanediol dehydrogenase / diacetyl reductase: LF145_00755, LF145_00840, LF145_07645.
* 5-Phosphoribosylamine <=> 5'-Phosphoribosylglycinamide. ATP + 5-Phosphoribosylamine + Glycine <=> ADP + Orthophosphate + 5'-Phosphoribosylglycinamide (R04144, EC 6.3.4.13). Catalysed by phosphoribosylamine---glycine ligase: purD (LF145_00525).
* 5'-Phosphoribosylglycinamide <=> 5'-Phosphoribosyl-N-formylglycinamide. 10-Formyltetrahydrofolate + 5'-Phosphoribosylglycinamide <=> Tetrahydrofolate + 5'-Phosphoribosyl-N-formylglycinamide (R04325, EC 2.1.2.2). Catalysed by phosphoribosylglycinamide formyltransferase 1: purN (LF145_00515).
* 5'-Phosphoribosyl-N-formylglycinamide <=> 2-(Formamido)-N1-(5'-phosphoribosyl)acetamidine. ATP + 5'-Phosphoribosyl-N-formylglycinamide + L-Glutamine + H2O <=> ADP + Orthophosphate + 2-(Formamido)-N1-(5'-phosphoribosyl)acetamidine + L-Glutamate (R04463, EC 6.3.5.3). Catalysed by phosphoribosylformylglycinamidine synthase subunit PurS: purS (LF145_00490); phosphoribosylformylglycinamidine synthase subunit PurQ / glutaminase: purQ; phosphoribosylformylglycinamidine synthase subunit PurL: purL (LF145_00500).
* 2-(Formamido)-N1-(5'-phosphoribosyl)acetamidine <=> Aminoimidazole ribotide. ATP + 2-(Formamido)-N1-(5'-phosphoribosyl)acetamidine <=> ADP + Orthophosphate + Aminoimidazole ribotide (R04208, EC 6.3.3.1). Catalysed by phosphoribosylformylglycinamidine cyclo-ligase: LF145_00510.
* Aminoimidazole ribotide <=> 5-Carboxyamino-1-(5-phospho-D-ribosyl)imidazole. ATP + Aminoimidazole ribotide + HCO3- <=> ADP + Orthophosphate + 5-Carboxyamino-1-(5-phospho-D-ribosyl)imidazole (R07404, EC 6.3.4.18). Catalysed by 5-(carboxyamino)imidazole ribonucleotide synthase: purK (LF145_00455), LF145_06880.
* 5-Carboxyamino-1-(5-phospho-D-ribosyl)imidazole <=> 1-(5-Phospho-D-ribosyl)-5-amino-4-imidazolecarboxylate (R07405, EC 5.4.99.18). Catalysed by 5-(carboxyamino)imidazole ribonucleotide mutase: purE (LF145_00450).
* 1-(5-Phospho-D-ribosyl)-5-amino-4-imidazolecarboxylate <=> 1-(5'-Phosphoribosyl)-5-amino-4-(N-succinocarboxamide)-imidazole. ATP + 1-(5-Phospho-D-ribosyl)-5-amino-4-imidazolecarboxylate + L-Aspartate <=> ADP + Orthophosphate + 1-(5'-Phosphoribosyl)-5-amino-4-(N-succinocarboxamide)-imidazole (R04591, EC 6.3.2.6). Catalysed by phosphoribosylaminoimidazole-succinocarboxamide synthase: LF145_00485.
* 1-(5'-Phosphoribosyl)-5-amino-4-(N-succinocarboxamide)-imidazole <=> 1-(5'-Phosphoribosyl)-5-amino-4-imidazolecarboxamide. 1-(5'-Phosphoribosyl)-5-amino-4-(N-succinocarboxamide)-imidazole <=> Fumarate + 1-(5'-Phosphoribosyl)-5-amino-4-imidazolecarboxamide (R04559, EC 4.3.2.2). Catalysed by adenylosuccinate lyase: purB (LF145_00460).
* 1-(5'-Phosphoribosyl)-5-amino-4-imidazolecarboxamide <=> 1-(5'-Phosphoribosyl)-5-formamido-4-imidazolecarboxamide. 10-Formyltetrahydrofolate + 1-(5'-Phosphoribosyl)-5-amino-4-imidazolecarboxamide <=> Tetrahydrofolate + 1-(5'-Phosphoribosyl)-5-formamido-4-imidazolecarboxamide (R04560, EC 2.1.2.3). Catalysed by phosphoribosylaminoimidazolecarboxamide formyltransferase / IMP cyclohydrolase: purH.
* N6-Acetyl-LL-2,6-diaminoheptanedioate <=> N-Acetyl-L-2-amino-6-oxopimelate. N6-Acetyl-LL-2,6-diaminoheptanedioate + 2-Oxoglutarate <=> N-Acetyl-L-2-amino-6-oxopimelate + L-Glutamate (R04467, EC 2.6.1.-). Catalysed by aminotransferase: LF145_03790, LF145_04430, LF145_05445.
* 2-Octaprenyl-6-methoxy-1,4-benzoquinone <=> 2-Octaprenyl-3-methyl-6-methoxy-1,4-benzoquinone. 2-Octaprenyl-6-methoxy-1,4-benzoquinone + S-Adenosyl-L-methionine <=> 2-Octaprenyl-3-methyl-6-methoxy-1,4-benzoquinone + S-Adenosyl-L-homocysteine (R04990). Catalysed by demethylmenaquinone methyltransferase / 2-methoxy-6-polyprenyl-1,4-benzoquinol methylase: ubiE.
* meso-2,3-Butanediol <=> (R)-Acetoin. meso-2,3-Butanediol + NAD+ <=> (R)-Acetoin + NADH + H+ (R10505, EC 1.1.1.-). Catalysed by meso-butanediol dehydrogenase / (S,S)-butanediol dehydrogenase / diacetyl reductase: LF145_00755, LF145_00840, LF145_07645.
* UDP-glucose <=> D-Glucose 1-phosphate. UTP + D-Glucose 1-phosphate <=> Diphosphate + UDP-glucose (R00289, EC 2.7.7.9). Catalysed by UTP--glucose-1-phosphate uridylyltransferase: galU (LF145_01945).
* D-Fructose <=> D-Fructose 6-phosphate. ATP + D-Fructose <=> ADP + D-Fructose 6-phosphate (R00760, EC 2.7.1.4). Catalysed by fructokinase: LF145_00935.
* Enzyme N6-(dihydrolipoyl)lysine + NAD+ <=> Enzyme N6-(lipoyl)lysine + NADH + H+ (R07618, EC 1.8.1.4). Catalysed by dihydrolipoyl dehydrogenase: lpdA.

Other genes on the map
* plsX (LF145_04980): phosphate acyltransferase PlsX [K03621; EC 2.3.1.274]

Modules complete in this genome
* Cysteine biosynthesis, serine => cysteine (M00021)
* C10-C20 isoprenoid biosynthesis, bacteria (M00364)
* dTDP-L-Rha biosynthesis, Glc-1P => dTDP-L-Rha (M00793)
